Organism: Homo sapiens
Category: Metabolic

## Description
A triglyceride (TG, triacylglycerol, TAG, or triacylglyceride) is an ester derived from glycerol and three fatty acids. Triglycerides are the main constituents of body fat in humans and other animals, as well as vegetable fat. They are also present in the blood to enable the bidirectional transference of adipose fat and blood glucose from the liver, and are a major component of human skin oils. (Wikipedia) De novo biosynthesis of triglycerides is also known as the phosphatidic acid pathway, and it is mainly associated with the liver and adipose tissue. All membrane-localized enzymes are coloured dark green in the image. First, dihydroxyacetone phosphate (or glycerone phosphate) from glycolysis is used by the cytosolic enzyme glycerol-3-phosphate dehydrogenase [NAD(+)] to synthesize sn-glycerol 3-phosphate. Second, the mitochondrial outer membrane enzyme glycerol-3-phosphate acyltransferase esterifies an acyl-group to the sn-1 position of sn-glycerol 3-phosphate to form 1-acyl-sn-glycerol 3-phosphate (lysophosphatidic acid or LPA). The next three steps are localized to the endoplasmic reticulum membrane. The enzyme 1-acyl-sn-glycerol-3-phosphate acyltransferase converts LPA into phosphatidic acid (1,2-diacyl-sn-glycerol 3-phosphate) by esterifying an acyl-group to the sn-2 position of the glycerol backbone. Next, magnesium-dependent phosphatidate phosphatase catalyzes the conversion of phosphatidic acid into diacylglycerol. Last, the enzyme diacylglycerol O-acyltransferase synthesizes triacylglycerol from diacylglycerol and a fatty acyl-CoA.

## Reactions
1. NADH + Dihydroxyacetone phosphate + Hydrogen Ion => NAD + Glycerol 3-phosphate; catalysed by Glycerol-3-phosphate dehydrogenase [NAD(+)], cytoplasmic (GPD1)
2. Meadoyl-CoA + Glycerol 3-phosphate => Coenzyme A + LPA(20:3(5Z,8Z,11Z)/0:0); catalysed by Glycerol-3-phosphate acyltransferase 1, mitochondrial (GPAM)
3. Eicosadienoyl-CoA + LPA(20:3(5Z,8Z,11Z)/0:0) => Coenzyme A + PA(20:3(5Z,8Z,11Z)/20:2(11Z,14Z)); catalysed by 1-acyl-sn-glycerol-3-phosphate acyltransferase alpha (AGPAT1)
4. Water + PA(20:3(5Z,8Z,11Z)/20:2(11Z,14Z)) => DG(20:3(5Z,8Z,11Z)/20:2(11Z,14Z)/0:0) + Phosphate; catalysed by Phosphatidate phosphatase LPIN1 (LPIN1)
5. Docosahexaenoyl-CoA + DG(20:3(5Z,8Z,11Z)/20:2(11Z,14Z)/0:0) => Coenzyme A + TG(20:3(5Z,8Z,11Z)/20:2(11Z,14Z)/22:6(4Z,7Z,10Z,13Z,16Z,19Z)); catalysed by Diacylglycerol O-acyltransferase 1 (DGAT1)

## Linked pathways
Glycolysis via Dihydroxyacetone phosphate

## Proteins
Glycerol-3-phosphate acyltransferase 1, mitochondrial (GPAM, Q9HCL2); Glycerol-3-phosphate dehydrogenase [NAD(+)], cytoplasmic (GPD1, P21695); 1-acyl-sn-glycerol-3-phosphate acyltransferase alpha (AGPAT1, Q99943); Diacylglycerol O-acyltransferase 1 (DGAT1, O75907); Phosphatidate phosphatase LPIN1 (LPIN1, Q14693)

## Metabolites
Coenzyme A; DG(20:3(5Z,8Z,11Z)/20:2(11Z,14Z)/0:0); Dihydroxyacetone phosphate; Docosahexaenoyl-CoA; Eicosadienoyl-CoA; Glycerol 3-phosphate; Hydrogen Ion; LPA(20:3(5Z,8Z,11Z)/0:0); Meadoyl-CoA; NAD; NADH; PA(20:3(5Z,8Z,11Z)/20:2(11Z,14Z)); Phosphate; TG(20:3(5Z,8Z,11Z)/20:2(11Z,14Z)/22:6(4Z,7Z,10Z,13Z,16Z,19Z)); Water

## References
PMID 18238778, PMID 21873652, PMID 16214399, PMID 8944226, PMID 24549054, PMID 7772607, PMID 14702039, PMID 17974005

Pathway: De Novo Triacylglycerol Biosynthesis TG(20:3(5Z,8Z,11Z)/20:2(11Z,14Z)/22:6(4Z,7Z,10Z,13Z,16Z,19Z)) (SMP0034899, PW035801)